Pathway: alpha-Linolenic acid metabolism - Bacillus subtilis XF-1
KEGG pathway bsx00592
Organism: Bacillus subtilis XF-1 (Prokaryotes > Bacteria > Bacilli > Bacillus)
Projected from a reference pathway through KEGG orthologs, so not all of it need apply to this organism.
Class: Metabolism > Lipid metabolism

## Reactions
* 3-Oxo-OPC8-CoA => OPC6-CoA. OPC6-CoA + Acetyl-CoA <=> CoA + 3-Oxo-OPC8-CoA (R07891, EC 2.3.1.16). Catalysed by acetyl-CoA acyltransferase: fadA (C663_3144).
* 3-Oxo-OPC6-CoA => OPC4-CoA. OPC4-CoA + Acetyl-CoA <=> CoA + 3-Oxo-OPC6-CoA (R07895, EC 2.3.1.16). Catalysed by acetyl-CoA acyltransferase: fadA.
* 3-Oxo-OPC4-CoA => (+)-7-Isojasmonic acid CoA. (+)-7-Isojasmonic acid CoA + Acetyl-CoA <=> CoA + 3-Oxo-OPC4-CoA (R07899, EC 2.3.1.16). Catalysed by acetyl-CoA acyltransferase: fadA.
